MetaCyc:NAD de novo biosynthesis I in an organism or community that the file does not name
Subsystem of Model Exported from COBRA Toolbox (emilpaulitz/PCM), a genome-scale metabolic model of an organism or community that the file does not name. It holds 6 reactions and 2 genes.

1. L-aspartate:oxygen oxidoreductase, EC 1.4.3.16
   O2, oxygen + Aspartate => Hydrogen peroxide + iminoaspartate  (chloroplast)
   Genes: ATYo_0_5G22500

2. Quinolinate synthase, EC 2.5.1.72
   glycerone phosphate + iminoaspartate => 2 H2O, water + Orthophosphate + H+, proton + quinolinate  (chloroplast)
   Genes: ATYo_0_5G49220

3. deamido-NAD+:L-glutamine amido-ligase (AMP-forming)
   H2O, water + Adenosine 5-triphosphate + Glutamine + Deamino-NAD+ => Adenosine 5-monophosphate + Diphosphate, Pyrophosphate + Glutamate + H+, proton + NAD+  (chloroplast)
   Note: Evidence and GPR from Uniprot or BRENDA

4. quinolinic acid phosphoribosyltransferase, EC 2.4.2.19
   2 H+, proton + quinolinate + 5-Phosphoribosyl 1-pyrophosphate => Diphosphate, Pyrophosphate + CO2, carbon dioxide + Nicotinic acid ribonucleotide  (chloroplast)

5. ATP:nicotinamide-nucleotide adenylyltransferase
   Adenosine 5-triphosphate + H+, proton + Nicotinic acid ribonucleotide => Diphosphate, Pyrophosphate + Deamino-NAD+  (chloroplast)
   Note: Evidence and GPR from Uniprot or BRENDA

6. deamido-NAD+:ammonia ligase (AMP-forming)
   Adenosine 5-triphosphate + Deamino-NAD+ + Ammonia => Adenosine 5-monophosphate + Diphosphate, Pyrophosphate + H+, proton + NAD+  (chloroplast)
   Note: Evidence and GPR from Uniprot or BRENDA

Genes: ATYo_0_5G49220, ATYo_0_5G22500